One subsystem of 671223.3 (emmamglass/ProbioticsAndWomensHealth), a genome-scale metabolic model of Cutibacterium modestum: 10 reactions and 13 genes.
The model file names no subsystems; reactions are grouped by the subsystem or pathway that their identifiers have in BiGG, VMH, KEGG or MetaCyc, so a group may be only a fragment of its pathway.
The model names genes by KEGG entries, such as eas:Entas_1330. These are probably homologs, not this organism's own genes.

reaction | equation | compartment | EC | gene rule | PMID
5-amino-6-(5-phosphoribitylamino)uracil phosphatase | 5-Amino-6--5-phosphoribitylaminouracil + H2O → 4--1-D-Ribitylamino-5-aminouracil + Phosphate | cytosol | 3.1.3.-, 3.1.3.104 | eas:Entas_1330 or tdf:H9L22_12865 or lje:BUE77_07690 or blut:EW640_12770 or erm:EYR00_04730 or tes:BW730_15985 | -
5-amino-6-(D-ribitylamino)uracil butanedionetransferase | 3-4-dihydroxy-2-butanone4-phosphate + 4--1-D-Ribitylamino-5-aminouracil → 6-7-Dimethyl-8--1-D-ribityllumazine + 2 H2O + Phosphate + H+ | cytosol | 2.5.1.78 | prl:BCB70_09630 | -
6,7-Dimethyl-8-(1-D-ribityl)lumazine:6,7-dimethyl-8-(1-D-ribityl) | H+ + 2 6-7-Dimethyl-8--1-D-ribityllumazine → Riboflavin + 4--1-D-Ribitylamino-5-aminouracil | cytosol | 2.5.1.9 | prl:BCB70_09620 | -
ATP:riboflavin 5'-phosphotransferase | Riboflavin + ATP ⇌ FMN + ADP | cytosol | 2.7.1.26 | prl:BCB70_11055 or sbr:SY1_23010 or prl:BCB70_06300 | -
ATP:FMN adenylyltransferase | ATP + FMN → FAD + PPi | cytosol | 2.7.7.2 | prl:BCB70_11055 or sbr:SY1_23010 | -
Fmn Hydrolase | H2O + FMN → Phosphate + H+ + Riboflavin | cytosol | 3.1.3.-, 3.1.3.102, 3.1.3.2 | eas:Entas_1330 or lje:BUE77_07690 or erm:EYR00_04730 or prl:BCB70_06300 | -
5-Amino-6-(5-Phosphoribitylamino)Uracil:Nadp+ 1'-Oxidoreductase | NADP + 5-Amino-6--5-phosphoribitylaminouracil ⇌ NADPH + H+ + 5-Amino-6--5-phosphoribosylaminouracil | cytosol | 1.1.1.193 | prl:BCB70_09615 | -
3,4-Dihydroxy-2-butanone 4-phosphate synthase | D-Ribulose5-phosphate → Formate + H+ + 3-4-dihydroxy-2-butanone4-phosphate | cytosol | 4.1.99.12 | prl:BCB70_09625 | -
GTP 7,8-8,9-dihydrolase (diphosphate-forming) | 3 H2O + GTP → PPi + Formate + 3 H+ + 2,5-Diamino-6-(5'-phosphoribosylamino)-4-pyrimidineone | cytosol | 3.5.4.25 | prl:BCB70_09625 | -
2,5-Diamino-6-hydroxy-4-(5-phosphoribosylamino)-pyrimidine 2-aminohydrolase | 2,5-Diamino-6-(5'-phosphoribosylamino)-4-pyrimidineone + H2O + H+ → 5-Amino-6--5-phosphoribosylaminouracil + NH3 | cytosol | 3.5.4.26 | prl:BCB70_09615 | -

Genes: prl:BCB70_11055, sbr:SY1_23010, prl:BCB70_06300, eas:Entas_1330, tdf:H9L22_12865, lje:BUE77_07690, blut:EW640_12770, erm:EYR00_04730, tes:BW730_15985, prl:BCB70_09615, prl:BCB70_09630, prl:BCB70_09620, prl:BCB70_09625

Subsystem: Riboflavin metabolism